pyrimidine deoxyribonucleotides dephosphorylation in an organism or community that the file does not name
Subsystem of Fischerella-sp-NIES-3754 (paromita98/RECONSTRUCTION-OF-GENOME-SCALE-METABOLIC-MODEL), a genome-scale metabolic model of an organism or community that the file does not name. It holds 15 reactions.

1. NAD+ phosphohydrolase, EC 3.6.1.23, 3.6.1.9, 3.6.1.19
   H2O + NAD => 2 H+ + AMP + Nicotinamide ribonucleotide  (cytosol)

2. FAD nucleotidohydrolase, EC 3.6.1.23, 3.6.1.9, 3.6.1.19
   H2O + FAD => 2 H+ + AMP + FMN  (cytosol)

3. UDP-glucose glucophosphohydrolase, EC 3.6.1.23, 3.6.1.9, 3.6.1.19
   H2O + UDP-glucose => 2 H+ + UMP + Glucose-1-phosphate  (cytosol)

4. GTP diphosphohydrolase (diphosphate-forming), EC 3.6.1.23, 3.6.1.9, 3.6.1.19
   H2O + GTP => PPi + 2 H+ + GMP  (cytosol)

5. 3'-phosphoadenylyl-sulfate sulfohydrolase, EC 3.6.1.23, 3.6.1.9, 3.6.1.19
   H2O + 3-phosphoadenylylsulfate => 2 H+ + Adenosine 3-5-bisphosphate + Sulfate  (cytosol)

6. Uridine triphosphate pyrophosphohydrolase, EC 3.6.1.23, 3.6.1.9, 3.6.1.19
   H2O + UTP => PPi + 2 H+ + UMP  (cytosol)

7. Inosine 5'-triphosphate pyrophosphohydrolase, EC 3.6.1.23, 3.6.1.9, 3.6.1.19
   H2O + ITP => PPi + 2 H+ + IMP  (cytosol)

8. 2'-Deoxyguanosine 5'-triphosphate diphosphohydrolase, EC 3.6.1.23, 3.6.1.9, 3.6.1.19
   H2O + dGTP => PPi + 2 H+ + dGMP  (cytosol)

9. dUTP nucleotidohydrolase, EC 3.6.1.23, 3.6.1.9, 3.6.1.19
   H2O + dUTP => PPi + 2 H+ + dUMP  (cytosol)

10. XTP pyrophosphohydrolase, EC 3.6.1.23, 3.6.1.9, 3.6.1.19
   H2O + XTP => PPi + 2 H+ + XMP  (cytosol)

11. Deamino-NAD+ nucleotidohydrolase, EC 3.6.1.23, 3.6.1.9, 3.6.1.19
   H2O + Deamido-NAD => 2 H+ + AMP + Nicotinate ribonucleotide  (cytosol)

12. Dephospho-CoA nucleotidohydrolase, EC 3.6.1.23, 3.6.1.9, 3.6.1.19
   H2O + Dephospho-CoA => 2 H+ + AMP + Phosphopantetheine  (cytosol)

13. 2'-Deoxyinosine-5'-triphosphate pyrophosphohydrolase, EC 3.6.1.23, 3.6.1.9, 3.6.1.19
   H2O + dITP => PPi + 2 H+ + dIMP  (cytosol)

14. Dinucleotide nucleotidohydrolase, EC 3.6.1.23, 3.6.1.9, 3.6.1.19
   H2O + Dinucleotide => 2 Mononucleotide  (cytosol)

15. inosine triphosphate pyrophosphatase, EC 3.6.1.23, 3.6.1.9, 3.6.1.19
   H2O + 6-Thioinosine-5'-triphosphate => PPi + H+ + 6-Thioinosine 5'-monophosphate  (cytosol)